KBase model GCF_000022965.1: Ubiquinone and other terpenoid-quinone biosynthesis
Organism: Bifidobacterium animalis subsp. lactis DSM 10140
11 reactions and 4 genes.
The model file names no subsystems; reactions are grouped by the subsystem or pathway that their identifiers have in BiGG, VMH, KEGG or MetaCyc, so a group may be only a fragment of its pathway.

1. L-Tyrosine:2-oxoglutarate aminotransferase (rxn00527_c0), EC 2.6.1.1, 2.6.1.5, 2.6.1.57
   2-Oxoglutarate + L-Tyrosine ⇌ L-Glutamate + p-hydroxyphenylpyruvate  (cytosol)
   Genes: (BALAT_RS06300 and BALAT_RS01525 and BALAT_RS04690) or BALAT_RS06070
   KEGG R00734

2. (1R,6R)-6-hydroxy-2-succinylcyclohexa-2,4-diene-1-carboxylate hydrolyase (2-succinylbenzoate-forming) (rxn02832_c0), EC 4.2.1.113
   SHCHC → H2O + Succinylbenzoate  (cytosol)
   KEGG R04031

3. O-Succinylbenzoate:CoA ligase (AMP-forming) (rxn02831_c0), EC 6.2.1.26
   ATP + CoA + Succinylbenzoate → PPi + AMP + H+ + Succinylbenzoyl-CoA  (cytosol)
   KEGG R04030

4. O-Succinylbenzoyl-CoA 1,4-dihydroxy-2-naphthoate-lyase (rxn02898_c0), EC 4.1.3.36
   Succinylbenzoyl-CoA → CoA + 1-4-Dihydroxy-2-naphthoate  (cytosol)
   KEGG R04150

5. S-adenosyl-L-methionine:3-(all-trans-octaprenyl)benzene-1,2-diol 2-O-methyltransferase (rxn03395_c0), EC 2.1.1.222
   S-Adenosyl-L-methionine + 2-Octaprenyl-6-hydroxyphenol → S-Adenosyl-homocysteine + H+ + 2-Octaprenyl-6-methoxyphenol  (cytosol)
   KEGG R04988

6. rxn03397_c0, EC 2.1.1.201
   S-Adenosyl-L-methionine + 2-Octaprenyl-6-methoxy-1,4-benzoquinone → S-Adenosyl-homocysteine + H+ + 2-Octaprenyl-3-methyl-6-methoxy-1,4-benzoquinone  (cytosol)
   KEGG R04990

7. 2-Octaprenyl-3-methyl-6-methoxy-1,4-benzoquinone ,NADPH2:oxygen oxidoreductase (rxn04139_c0), EC 1.14.13.-
   NADPH + O2 + H+ + 2-Octaprenyl-3-methyl-6-methoxy-1,4-benzoquinone → H2O + NADP + 2-Octaprenyl-3-methyl-5-hydroxy-6-methoxy-1,4-benzoquinone  (cytosol)
   KEGG R06146

8. 3-demethylubiquinone-9 3-o-methyltransferase (rxn11946_c0), EC 2.1.1.64
   S-Adenosyl-L-methionine + 2-Octaprenyl-3-methyl-5-hydroxy-6-methoxy-1,4-benzoquinone → S-Adenosyl-homocysteine + H+ + Ubiquinone-8  (cytosol)
   KEGG R05614

9. Chorismate hydroxymutase (rxn01258_c0), EC 5.4.4.2, 5.4.99.6
   Chorismate → Isochorismate  (cytosol)
   KEGG R01717

10. all-trans-octaprenyl-diphosphate:4-hydroxybenzoate 3-octaprenyltransferase (rxn03893_c0), EC 2.5.1.-, 2.5.1.39
   4-Hydroxybenzoate + Farnesylfarnesylgeraniol → PPi + H+ + 3-Octaprenyl-4-hydroxybenzoate  (cytosol)
   KEGG R05615

11. 3-octaprenyl-4-hydroxybenzoate carboxy-lyase (rxn03393_c0), EC 4.1.1.-
   H+ + 3-Octaprenyl-4-hydroxybenzoate → CO2 + 2-Octaprenylphenol  (cytosol)
   KEGG R04986

Genes: BALAT_RS06300, BALAT_RS01525, BALAT_RS04690, BALAT_RS06070